Cardiolipin Biosynthesis CL(i-13:0/i-24:0/a-15:0/i-12:0) (SMP0060544, PW061494)

Organism: Homo sapiens
Category: Disease

Description
Cardiolipin (CL) is an important component of the inner mitochondrial membrane where it constitutes about 20% of the total lipid composition. It is essential for the optimal function of numerous enzymes that are involved in mitochondrial energy metabolism. (Wikipedia) Cardiolipin biosynthesis occurs mainly in the mitochondria, but there also exists an alternative synthesis route for CDP-diacylglycerol that takes place in the endoplasmic reticulum. This second route may supplement this pathway. All membrane-localized enzymes are coloured dark green in the image. First, dihydroxyacetone phosphate (or glycerone phosphate) from glycolysis is used by the cytosolic enzyme glycerol-3-phosphate dehydrogenase [NAD(+)] to synthesize sn-glycerol 3-phosphate. Second, the mitochondrial outer membrane enzyme glycerol-3-phosphate acyltransferase esterifies an acyl-group to the sn-1 position of sn-glycerol 3-phosphate to form 1-acyl-sn-glycerol 3-phosphate (lysophosphatidic acid or LPA). Third, the enzyme 1-acyl-sn-glycerol-3-phosphate acyltransferase converts LPA into phosphatidic acid (PA or 1,2-diacyl-sn-glycerol 3-phosphate) by esterifying an acyl-group to the sn-2 position of the glycerol backbone. PA is then transferred to the inner mitochondrial membrane to continue cardiolipin synthesis. Fourth, magnesium-dependent phosphatidate cytidylyltransferase catalyzes the conversion of PA into CDP-diacylglycerol. Fifth, CDP-diacylglycerol--glycerol-3-phosphate 3-phosphatidyltransferase synthesizes phosphatidylglycerophosphate (PGP). Sixth, phosphatidylglycerophosphatase and protein-tyrosine phosphatase dephosphorylates PGP to form phosphatidylglycerol (PG). Last, cardiolipin synthase catalyzes the synthesis of cardiolipin by transferring a phosphatidyl group from a second CDP-diacylglycerol to PG. It requires a divalent metal cation cofactor. Newly synthesized cardiolipins undergo remodeling, a process carried out by the enzyme tafazzin. A mutated tafazzin gene disrupts this post-synthetic remodeling and causes Barth syndrome (BTHS), an X-linked human disease (PMID: 16973164). BTHS patients seem to lack acyl specificity and consequently, many potential cardiolipin species can exist (PMID: 16226238).

Reactions and transport
1. NADH + Dihydroxyacetone phosphate + Hydrogen Ion => NAD + Glycerol 3-phosphate; catalyst: Glycerol-3-phosphate dehydrogenase [NAD(+)], cytoplasmic (GPD1)
2. Isotridecanoyl-CoA + Glycerol 3-phosphate => Coenzyme A + LPA(i-13:0/0:0); catalyst: Glycerol-3-phosphate acyltransferase 1, mitochondrial (GPAM)
3. Isotetracosanoyl-CoA + LPA(i-13:0/0:0) => Coenzyme A + PA(i-13:0/i-24:0); catalyst: 1-acyl-sn-glycerol-3-phosphate acyltransferase epsilon (AGPAT5)
4. Cytidine triphosphate + PA(i-13:0/i-24:0) => CDP-DG(i-13:0/i-24:0) + Pyrophosphate; catalyst: Phosphatidate cytidylyltransferase 2 (CDS2); EC 2.7.7.41
5. CDP-DG(i-13:0/i-24:0) + Glycerol 3-phosphate => Cytidine monophosphate + PGP(i-13:0/i-24:0); catalyst: CDP-diacylglycerol--glycerol-3-phosphate 3-phosphatidyltransferase, mitochondrial (PGS1); EC 2.7.8.5
6. Water + PGP(i-13:0/i-24:0) => PG(i-13:0/i-24:0) + Phosphate; catalyst: Phosphatidylglycerophosphatase and protein-tyrosine phosphatase 1 (PTPMT1)
7. CDP-DG(a-15:0/i-12:0) + PG(i-13:0/i-24:0) => Cytidine monophosphate + CL(i-13:0/i-24:0/a-15:0/i-12:0); catalyst: Cardiolipin synthase (CRLS1)

Linked pathways
Glycolysis via Dihydroxyacetone phosphate

Proteins
Phosphatidate cytidylyltransferase 2 (CDS2, O95674); Cardiolipin synthase (CRLS1, Q9UJA2); CDP-diacylglycerol--glycerol-3-phosphate 3-phosphatidyltransferase, mitochondrial (PGS1, Q32NB8); Glycerol-3-phosphate acyltransferase 1, mitochondrial (GPAM, Q9HCL2); Glycerol-3-phosphate dehydrogenase [NAD(+)], cytoplasmic (GPD1, P21695); Phosphatidylglycerophosphatase and protein-tyrosine phosphatase 1 (PTPMT1, Q8WUK0); 1-acyl-sn-glycerol-3-phosphate acyltransferase epsilon (AGPAT5, Q9NUQ2)

Metabolites
CDP-DG(a-15:0/i-12:0); CDP-DG(i-13:0/i-24:0); CL(i-13:0/i-24:0/a-15:0/i-12:0); Coenzyme A; Cytidine monophosphate; Cytidine triphosphate; Dihydroxyacetone phosphate; Glycerol 3-phosphate; Hydrogen Ion; Isotetracosanoyl-CoA; Isotridecanoyl-CoA; LPA(i-13:0/0:0); NAD; NADH; PA(i-13:0/i-24:0); PG(i-13:0/i-24:0); PGP(i-13:0/i-24:0); Phosphate; Pyrophosphate; Water

References
PMID 16678169, PMID 21173190, PMID 22409430, PMID 18238778, PMID 16460752, PMID 24549054, PMID 7772607, PMID 14702039, PMID 17974005